One subsystem of AGORA2 Cutibacterium acnes FZ1 2 0, a genome-scale metabolic model of Cutibacterium acnes FZ1 2 0, version 2.01: 17 reactions and 18 genes.

1. S-Adenosyl-L-methionine:zymosterol C-methyltransferase
   S-Adenosyl-L-methionine + zymosterol <=> S-Adenosyl-L-homocysteine + Fecosterol + H+  (cytosol)
   Genes: WP_002516154.1 or TIA1EST31_RS03085

2. S-Adenosyl-L-methionine: Cycloartenol Methyltransferase
   S-Adenosyl-L-methionine + Cycloartenol <=> 24-Methylenecycloartanol + S-Adenosyl-L-homocysteine + H+  (cytosol)
   Genes: TIA1EST31_RS03085 or WP_002516154.1

3. Deoxylimonate A-ring-lactonohydrolase
   Deoxylimonate + H2O <=> Deoxylimononic acid D-ring-lactone + H+  (cytosol)
   Genes: TIA1EST31_RS01720 or WP_002543775.1 or WP_073860679.1 or TIA1EST31_RS0111020 or WP_002520207.1 or TIA1EST31_RS0111025

4. Gamma-Coniceine reductase
   gamma-Coniceine + NADPH <=> Coniine + NADP+  (cytosol)
   Genes: WP_002525094.1

5. hydroxycinnamoyl-CoA:anthocyanidin 3,5-diglucoside 5-O-glucoside-6-O-hydroxycinnamoyltransferase
   Caffeoyl-CoA + Pelargonidin 3,5-di-beta-D-glucoside <=> CoA + H+ + Pelargonidin 3-glucoside 5-caffeoylglucoside  (cytosol)
   Genes: TIA1EST31_RS06545 or TIA1EST31_RS08325

6. hydroxycinnamoyl-CoA:anthocyanidin 3,5-diglucoside 5-O-glucoside-6-O-hydroxycinnamoyltransferase
   Caffeoyl-CoA + Delphinidin 3,5-diglucoside <=> CoA + Delphinidin 3-glucoside 5-caffoyl-glucoside + H+  (cytosol)
   Genes: TIA1EST31_RS08325 or TIA1EST31_RS06545

7. hydroxycinnamoyl-CoA:anthocyanidin 3,5-diglucoside 5-O-glucoside-6-O-hydroxycinnamoyltransferase
   4-coumaroyl-CoA(4-) + Pelargonidin 3,5-di-beta-D-glucoside <=> Pelargonidin 3-O-beta-D-glucoside 5-O-(6-coumaroyl-beta-D-glucoside) + CoA  (cytosol)
   Genes: TIA1EST31_RS08325 or TIA1EST31_RS06545

8. hydroxycinnamoyl-CoA:anthocyanidin 3,5-diglucoside 5-O-glucoside-6-O-hydroxycinnamoyltransferase
   4-coumaroyl-CoA(4-) + Delphinidin 3,5-diglucoside <=> Delphinidin 3-O-beta-D-glucoside 5-O-(6-coumaroyl-beta-D-glucoside) + CoA  (cytosol)
   Genes: TIA1EST31_RS08325 or TIA1EST31_RS06545

9. hydroxycinnamoyl-CoA:anthocyanidin 3,5-diglucoside 5-O-glucoside-6-O-hydroxycinnamoyltransferase
   Caffeoyl-CoA + Cyanin <=> Cyanidin 3-glucoside 5-caffeoylglucoside + CoA + H+  (cytosol)
   Genes: TIA1EST31_RS08325 or TIA1EST31_RS06545

10. hydroxycinnamoyl-CoA:anthocyanidin 3,5-diglucoside 5-O-glucoside-6-O-hydroxycinnamoyltransferase
   4-coumaroyl-CoA(4-) + Cyanin <=> Cyanidin 3-O-beta-D-glucoside 5-O-(6-coumaroyl-beta-D-glucoside) + CoA  (cytosol)
   Genes: TIA1EST31_RS08325 or TIA1EST31_RS06545

11. 2-hydroxy-2,3-dihydrodaidzein:NADP+ 2-oxidoreductase
   2-Hydroxydihydrodaidzein + NADP+ <=> 2-Hydroxydaidzein + H+ + NADPH  (cytosol)
   Genes: WP_002543565.1

12. Malonyl-CoA:anthranilate N-malonyltransferase
   anthranilate + Malonyl-CoA <=> CoA + N-Malonylanthranilate  (cytosol)
   Genes: WP_002515195.1 or TIA1EST31_RS07825

13. (R)-mandelate:NAD+ 2-oxidoreductase
   NAD+ + (R)-Mandelate <=> Benzoylformate + H+ + NADH  (cytosol)
   Genes: TIA1EST31_RS09330 or WP_011183651.1

14. (R)-(+)-Citronellal:NAD+ Oxidoreductase
   H2O + NAD+ + (R)-(+)-Citronellal <=> Citronellate + 2 H+ + NADH  (cytosol)
   Genes: TIA1EST31_RS09330 or WP_011183651.1

15. (S)-(-)-Citronellal:NAD+ Oxidoreductase
   H2O + NAD+ + (S)-3,7-Dimethyloct-6-enal <=> Citronellate + 2 H+ + NADH  (cytosol)
   Genes: WP_011183651.1 or TIA1EST31_RS09330

16. violaxanthin-neoxanthin isomerase (epoxide-opening)
   Violaxanthin <=> Neoxanthin  (cytosol)
   Genes: TIA1EST31_RS09120 or WP_002517204.1

17. violaxanthin-neoxanthin isomerase (epoxide-opening)
   9-cis-Neoxanthin <=> 9-cis-Violaxanthin  (cytosol)
   Genes: TIA1EST31_RS09120 or WP_002517204.1

Subsystem: Flavonoid, isoflavonoid, and polyphenol metabolism